One subsystem of 29466.62 (emmamglass/Bacterial_Pathogens_GENRE_Database), a genome-scale metabolic model of Veillonella parvula: 21 reactions and 27 genes.
The model file names no subsystems; reactions are grouped by the subsystem or pathway that their identifiers have in BiGG, VMH, KEGG or MetaCyc, so a group may be only a fragment of its pathway.
Identifiers like vpr:Vpar_1181 are KEGG genes, often of other species, which seem to stand in for this genome's matching genes.

1. Alanine---Trna Ligase, EC 6.1.1.7
   L-Alanine + tRNA(Ala) + ATP <-> L-Alanyl-tRNA + PPi + AMP + H+  (cytosol)
   Genes: vpr:Vpar_1181

2. Histidyl-tRNA synthetase, EC 6.1.1.21
   L-Histidine + tRNA(His) + ATP <-> L-Histidyl-tRNA(His) + PPi + AMP + H+  (cytosol)
   Genes: vpr:Vpar_1208

3. L-Tyrosine:tRNA(Tyr) ligase (AMP-forming), EC 6.1.1.1
   L-Tyrosine + tRNA(Tyr) + ATP <-> L-Tyrosyl-tRNA(Tyr) + PPi + AMP + H+  (cytosol)
   Genes: vpr:Vpar_1063 or mbc:MYB_02065

4. Isoleucyl-tRNA synthetase, EC 6.1.1.5
   L-Isoleucine + tRNA(Ile) + ATP <-> L-Isoleucyl-tRNA(Ile) + PPi + AMP + H+  (cytosol)
   Genes: vpr:Vpar_0174

5. L-Proline:tRNA(Pro) ligase (AMP-forming), EC 6.1.1.15
   tRNA(Pro) + ATP + L-Proline <-> L-Prolyl-tRNA(Pro) + PPi + AMP + 2 H+  (cytosol)
   Genes: arh:AHiyo8_14170 or vpr:Vpar_0866

6. L-Methionine:tRNAMet ligase (AMP-forming), EC 6.1.1.10
   tRNA(Met) + ATP + L-Methionine <-> L-Methionyl-tRNA + PPi + AMP + H+  (cytosol)
   Genes: prr:AT705_01635 or vpr:Vpar_0616

7. L-Serine:tRNA(Ser) ligase (AMP-forming), EC 6.1.1.11
   tRNA(Ser) + ATP + L-Serine <-> L-Seryl-tRNA(Ser) + PPi + AMP + 2 H+  (cytosol)
   Genes: vpr:Vpar_0514

8. L-Cysteine:tRNA(Cys) ligase (AMP-forming), EC 6.1.1.16
   tRNA(Cys) + ATP + L-Cysteine <-> L-Cysteinyl-tRNA(Cys) + PPi + AMP + H+  (cytosol)
   Genes: vpr:Vpar_1015

9. L-Leucine:tRNA(Leu) ligase (AMP-forming), EC 6.1.1.4
   L-Leucine + tRNA(Leu) + ATP <-> L-Leucyl-tRNA + PPi + AMP + H+  (cytosol)
   Genes: vpr:Vpar_0964

10. Glycine:tRNA(Gly) ligase (AMP-forming), EC 6.1.1.14
   tRNA(Gly) + ATP + Glycine <-> Glycyl-tRNA(Gly) + PPi + AMP + H+  (cytosol)
   Genes: vpr:Vpar_0977 or vpr:Vpar_0976

11. Arginyl-tRNA synthetase, EC 6.1.1.19
   tRNA(Arg) + ATP + L-Arginine <-> L-Arginyl-tRNA + PPi + AMP + H+  (cytosol)
   Genes: vpr:Vpar_1585

12. L-Valine:tRNAVal ligase (AMP-forming), EC 6.1.1.9
   L-Valine + tRNA(Val) + ATP <-> L-Valyl-tRNA(Val) + PPi + AMP + H+  (cytosol)
   Genes: vpr:Vpar_1252

13. L-Phenylalanine:tRNA(Ala) ligase (AMP-forming), EC 6.1.1.20
   tRNA(Phe) + ATP + L-Phenylalanine <-> L-Phenylalanyl-tRNA(Phe) + PPi + AMP + H+  (cytosol)
   Genes: vpr:Vpar_1067 or vpr:Vpar_1068

14. Aspartyl-tRNA synthetase, EC 6.1.1.12, 6.1.1.23
   tRNA(Asp) + ATP + L-Aspartate <-> L-Aspartyl-tRNA(Asp) + PPi + AMP + H+  (cytosol)
   Genes: vpr:Vpar_1207

15. L-Lysine:tRNALys ligase (AMP-forming), EC 6.1.1.6
   tRNA(Lys) + ATP + L-Lysine <-> L-Lysyl-tRNA + PPi + AMP  (cytosol)
   Genes: vpr:Vpar_0510

16. L-Tryptophan -tRNA(Trp) ligase (AMP-forming), EC 6.1.1.2
   tRNA(Trp) + ATP + L-Tryptophan <-> L-Tryptophanyl-tRNA(Trp) + PPi + AMP + H+  (cytosol)
   Genes: vpr:Vpar_0300

17. L-Threonine:tRNA(Thr) ligase (AMP-forming), EC 6.1.1.3
   tRNA(Thr) + ATP + L-Threonine <-> L-Threonyl-tRNA(Thr) + PPi + AMP + 2 H+  (cytosol)
   Genes: vpr:Vpar_1172

18. Glutamate-Trna Ligase (Glutamyl-Trna Synthetase) (Glurs), Putative, EC 6.1.1.24
   tRNA(Gln) + ATP + L-Glutamate <-> Glu-tRNA(Gln) + PPi + AMP  (cytosol)
   Genes: vpr:Vpar_1017

19. Glu-Trna(Gln):L-Glutamine Amido-Ligase(Adp-Forming), EC 6.3.5.7
   H2O + ATP + L-Glutamine + Glu-tRNA(Gln) <-> Gln-tRNA(Gln) + ADP + Phosphate + L-Glutamate + H+  (cytosol)
   Genes: vpr:Vpar_0998 or vpr:Vpar_0997 or vpr:Vpar_0996

20. Asp-tRNA(Asn):L-glutamine amido-ligase (ADP-forming), EC 6.3.5.6
   Asn-tRNA(Asn) + ADP + Phosphate + L-Glutamate + 2 H+ <-> Asp-tRNA(Asn) + H2O + ATP + L-Glutamine  (cytosol)
   Genes: vpr:Vpar_0998 or vpr:Vpar_0997 or vpr:Vpar_0996

21. L-Glutamine:tRNA(Gln) ligase (AMP-forming), EC 6.1.1.18
   ATP + L-Glutamine + tRNA(Gln) <-> Gln-tRNA(Gln) + PPi + AMP + H+  (cytosol)
   Genes: vpr:Vpar_1277

Subsystem: Aminoacyl-tRNA biosynthesis